One subsystem of EMBL GEMs Flaviflexus massiliensis SIT4, a genome-scale metabolic model of Flaviflexus massiliensis SIT4: 4 reactions and 7 genes.
The model file names no subsystems; reactions are grouped by the subsystem or pathway that their identifiers have in BiGG, VMH, KEGG or MetaCyc, so a group may be only a fragment of its pathway.

1. Fumarate reductase / succinate dehydrogenase (irreversible) (periplasmic, membrane potential dissipating)
   Menaquinone 8 [cytosol] + Succinate [cytosol] + 2 H+ [periplasm] => Fumarate [cytosol] + 2 H+ [cytosol] + Menaquinol 8 [cytosol]
   Genes: WP_054953347.1 and WP_054953348.1 and WP_054953349.1

2. Glycerol-3-phosphate dehydrogenase (FAD), EC 1.1.99.5
   Flavin adenine dinucleotide oxidized + Glycerol 3-phosphate => Dihydroxyacetone phosphate + Flavin adenine dinucleotide reduced  (cytosol)
   Genes: WP_082418151.1

3. Inositol 2-dehydrogenase, EC 1.1.1.18
   Myo-Inositol + Nicotinamide adenine dinucleotide => H+ + Nicotinamide adenine dinucleotide - reduced + 2-Inosose  (cytosol)
   Genes: WP_054952339.1 or WP_054953125.1

4. Pyruvate,phosphate dikinase., EC 2.7.9.1
   ATP + Phosphate + Pyruvate => AMP + H+ + Phosphoenolpyruvate + Diphosphate  (cytosol)
   Genes: WP_054952627.1

Genes: WP_054953347.1, WP_054953348.1, WP_054953349.1, WP_082418151.1, WP_054952339.1, WP_054953125.1, WP_054952627.1

Subsystem: Central Metabolism